De Novo Triacylglycerol Biosynthesis TG(18:2(9Z,12Z)/20:4(5Z,8Z,11Z,14Z)/20:5(5Z,8Z,11Z,14Z,17Z)) (SMP0024313, PW025188)

Organism: Homo sapiens
Category: Metabolite Pathway / Metabolic

Summary:
A triglyceride (TG, triacylglycerol, TAG, or triacylglyceride) is an ester derived from glycerol and three fatty acids. Triglycerides are the main constituents of body fat in humans and other animals, as well as vegetable fat. They are also present in the blood to enable the bidirectional transference of adipose fat and blood glucose from the liver, and are a major component of human skin oils. (Wikipedia) De novo biosynthesis of triglycerides is also known as the phosphatidic acid pathway, and it is mainly associated with the liver and adipose tissue. All membrane-localized enzymes are coloured dark green in the image. First, dihydroxyacetone phosphate (or glycerone phosphate) from glycolysis is used by the cytosolic enzyme glycerol-3-phosphate dehydrogenase [NAD(+)] to synthesize sn-glycerol 3-phosphate. Second, the mitochondrial outer membrane enzyme glycerol-3-phosphate acyltransferase esterifies an acyl-group to the sn-1 position of sn-glycerol 3-phosphate to form 1-acyl-sn-glycerol 3-phosphate (lysophosphatidic acid or LPA). The next three steps are localized to the endoplasmic reticulum membrane. The enzyme 1-acyl-sn-glycerol-3-phosphate acyltransferase converts LPA into phosphatidic acid (1,2-diacyl-sn-glycerol 3-phosphate) by esterifying an acyl-group to the sn-2 position of the glycerol backbone. Next, magnesium-dependent phosphatidate phosphatase catalyzes the conversion of phosphatidic acid into diacylglycerol. Last, the enzyme diacylglycerol O-acyltransferase synthesizes triacylglycerol from diacylglycerol and a fatty acyl-CoA.

Proteins:
1-acyl-sn-glycerol-3-phosphate acyltransferase alpha (AGPAT1, Q99943); Diacylglycerol O-acyltransferase 1 (DGAT1, O75907); Glycerol-3-phosphate acyltransferase 1, mitochondrial (GPAM, Q9HCL2); Glycerol-3-phosphate dehydrogenase [NAD(+)], cytoplasmic (GPD1, P21695); Phosphatidate phosphatase LPIN1 (LPIN1, Q14693)

Metabolites:
Arachidonyl-CoA; Coenzyme A; DG(18:2(9Z,12Z)/20:4(5Z,8Z,11Z,14Z)/0:0); Dihydroxyacetone phosphate; Eicosapentaenoyl-CoA; Glycerol 3-phosphate; Hydrogen Ion; LPA(18:2(9Z,12Z)/0:0); Linoleoyl-CoA; NAD; NADH; PA(18:2(9Z,12Z)/20:4(5Z,8Z,11Z,14Z)); Phosphate; TG(18:2(9Z,12Z)/20:4(5Z,8Z,11Z,14Z)/20:5(5Z,8Z,11Z,14Z,17Z)); Water

Reactions:
1. NADH + Dihydroxyacetone phosphate + Hydrogen Ion => NAD + Glycerol 3-phosphate; catalyst: Glycerol-3-phosphate dehydrogenase [NAD(+)], cytoplasmic (GPD1)
2. Linoleoyl-CoA + Glycerol 3-phosphate => Coenzyme A + LPA(18:2(9Z,12Z)/0:0); catalyst: Glycerol-3-phosphate acyltransferase 1, mitochondrial (GPAM)
3. Arachidonyl-CoA + LPA(18:2(9Z,12Z)/0:0) => Coenzyme A + PA(18:2(9Z,12Z)/20:4(5Z,8Z,11Z,14Z)); catalyst: 1-acyl-sn-glycerol-3-phosphate acyltransferase alpha (AGPAT1)
4. Water + PA(18:2(9Z,12Z)/20:4(5Z,8Z,11Z,14Z)) => DG(18:2(9Z,12Z)/20:4(5Z,8Z,11Z,14Z)/0:0) + Phosphate; catalyst: Phosphatidate phosphatase LPIN1 (LPIN1)
5. Eicosapentaenoyl-CoA + DG(18:2(9Z,12Z)/20:4(5Z,8Z,11Z,14Z)/0:0) => Coenzyme A + TG(18:2(9Z,12Z)/20:4(5Z,8Z,11Z,14Z)/20:5(5Z,8Z,11Z,14Z,17Z)); catalyst: Diacylglycerol O-acyltransferase 1 (DGAT1)

Linked pathways:
Glycolysis via Dihydroxyacetone phosphate

References:
PMID 18238778, PMID 21873652, PMID 16214399, PMID 8944226, PMID 24549054, PMID 7772607, PMID 14702039, PMID 17974005